A KEGG organism pathway
Organism: Sphingobium sp. TKS (Prokaryotes > Bacteria > Alphaproteobacteria > Sphingobium)
Genes are placed on KEGG's reference pathway by orthology. The organism may not use every step.

[Reaction sequence 1]
Step 1: Sulfate => Adenylyl sulfate. ATP + Sulfate <=> Diphosphate + Adenylyl sulfate (R00529, EC 2.7.7.4). Catalysed by bifunctional enzyme CysN/CysC: K426_22194, K426_24339; sulfate adenylyltransferase subunit 2: K426_22199, K426_24334.
Step 2: Adenylyl sulfate => 3'-Phosphoadenylyl sulfate. ATP + Adenylyl sulfate <=> ADP + 3'-Phosphoadenylyl sulfate (R00509, EC 2.7.1.25). Catalysed by bifunctional enzyme CysN/CysC: K426_22194, K426_24339.
Step 3: 3'-Phosphoadenylyl sulfate => Sulfite. Thioredoxin + 3'-Phosphoadenylyl sulfate <=> Thioredoxin disulfide + Sulfite + Adenosine 3',5'-bisphosphate (R02021, EC 1.8.4.8). Catalysed by phosphoadenosine phosphosulfate reductase: K426_08620.
Step 4: Sulfite => Hydrogen sulfide. Hydrogen sulfide + 3 NADP+ + 3 H2O <=> Sulfite + 3 NADPH + 3 H+ (R00858, EC 1.8.1.2). Catalysed by sulfite reductase (NADPH) flavoprotein alpha-component: K426_02970, K426_10590, K426_28395; sulfite reductase (NADPH) hemoprotein beta-component: K426_02965, K426_08630, K426_10595.

[Further reactions]
* Hydrogen sulfide => L-Cysteine. O-Acetyl-L-serine + Hydrogen sulfide <=> L-Cysteine + Acetate (R00897, EC 2.5.1.47). Catalysed by cysteine synthase: K426_01290, K426_16660, K426_17585.

Name of this pathway: Sulfur cycle - Sphingobium sp. TKS
KEGG pathway spht01320
Class: Pathway map

[Modules complete in this genome]
* Cysteine biosynthesis, serine => cysteine (M00021)
* Assimilatory sulfate reduction, sulfate => H2S (M00176)
